One subsystem of KBase model GCF_000091545.1, a genome-scale metabolic model of Thermus thermophilus HB8: 17 reactions and 9 genes.
The model file names no subsystems; reactions are grouped by the subsystem or pathway that their identifiers have in BiGG, VMH, KEGG or MetaCyc, so a group may be only a fragment of its pathway.

reaction | equation | compartment | EC | gene rule | PMID
(S)-3-Hydroxyhexadecanoyl-CoA:NAD+ oxidoreductase | NAD + (S)-3-Hydroxyhexadecanoyl-CoA <-> NADH + H+ + 3-Oxopalmitoyl-CoA | cytosol | 1.1.1.211, 1.1.1.35 | TTH_RS04590 | -
myristoyl-CoA:acetylCoA C-myristoyltransferase | Acetyl-CoA + Myristoyl-CoA <-> CoA + 3-Oxopalmitoyl-CoA | cytosol | 2.3.1.155, 2.3.1.16 | TTH_RS02915 and TTH_RS04595 and TTH_RS03590 and TTH_RS05015 | -
Hexanoyl-CoA:acetyl-CoA C-acyltransferase | Acetyl-CoA + Hexanoyl-CoA <-> CoA + 3-Oxooctanoyl-CoA | cytosol | 2.3.1.16 | TTH_RS02915 and TTH_RS04595 and TTH_RS03590 and TTH_RS05015 | -
(S)-Hydroxyoctanoyl-CoA:NAD+ oxidoreductase | NAD + (S)-Hydroxyoctanoyl-CoA <-> NADH + H+ + 3-Oxooctanoyl-CoA | cytosol | 1.1.1.211, 1.1.1.35 | TTH_RS04590 | -
(S)-Hydroxydecanoyl-CoA hydro-lyase | (S)-Hydroxydecanoyl-CoA <-> H2O + (2E)-Decenoyl-CoA | cytosol | 4.2.1.17, 4.2.1.74 | TTH_RS01135 and TTH_RS02870 and TTH_RS07260 and TTH_RS01530 | -
(S)-3-Hydroxydodecanoyl-CoA hydro-lyase | (S)-3-Hydroxydodecanoyl-CoA <-> H2O + (2E)-Dodecenoyl-CoA | cytosol | 4.2.1.17, 4.2.1.74 | TTH_RS02870 and TTH_RS01135 and TTH_RS07260 and TTH_RS01530 | -
(S)-3-Hydroxytetradecanoyl-CoA:NAD+ oxidoreductase | NAD + (S)-3-Hydroxytetradecanoyl-CoA <-> NADH + H+ + 3-Oxotetradecanoyl-CoA | cytosol | 1.1.1.211, 1.1.1.35 | TTH_RS04590 | -
Lauroyl-CoA:acetyl-CoA C-acyltransferase | Acetyl-CoA + Lauroyl-CoA <-> CoA + 3-Oxotetradecanoyl-CoA | cytosol | 2.3.1.16 | TTH_RS02915 and TTH_RS04595 and TTH_RS03590 and TTH_RS05015 | -
(S)-3-Hydroxyhexadecanoyl-CoA hydro-lyase | (S)-3-Hydroxyhexadecanoyl-CoA <-> H2O + (2E)-Hexadecenoyl-CoA | cytosol | 4.2.1.17, 4.2.1.74 | TTH_RS01135 and TTH_RS02870 and TTH_RS07260 and TTH_RS01530 | -
(S)-Hydroxydecanoyl-CoA:NAD+ oxidoreductase | NAD + (S)-Hydroxydecanoyl-CoA <-> NADH + H+ + 3-Oxodecanoyl-CoA | cytosol | 1.1.1.211, 1.1.1.35 | TTH_RS04590 | -
Octanoyl-CoA:acetyl-CoA C-acyltransferase | Acetyl-CoA + Octanoyl-CoA <-> CoA + 3-Oxodecanoyl-CoA | cytosol | 2.3.1.16 | TTH_RS02915 and TTH_RS04595 and TTH_RS03590 and TTH_RS05015 | -
(S)-Hydroxyoctanoyl-CoA hydro-lyase | (S)-Hydroxyoctanoyl-CoA <-> H2O + (2E)-Octenoyl-CoA | cytosol | 4.2.1.17, 4.2.1.74 | TTH_RS01135 and TTH_RS02870 and TTH_RS07260 and TTH_RS01530 | -
Decanoyl-CoA:acetyl-CoA C-acyltransferase | Acetyl-CoA + Decanoyl-CoA <-> CoA + 3-Oxododecanoyl-CoA | cytosol | 2.3.1.16 | TTH_RS02915 and TTH_RS04595 and TTH_RS03590 and TTH_RS05015 | -
(S)-3-Hydroxydodecanoyl-CoA:NAD+ oxidoreductase | NAD + (S)-3-Hydroxydodecanoyl-CoA <-> NADH + H+ + 3-Oxododecanoyl-CoA | cytosol | 1.1.1.211, 1.1.1.35 | TTH_RS04590 | -
(S)-Hydroxyhexanoyl-CoA:NAD+ oxidoreductase | NAD + (S)-Hydroxyhexanoyl-CoA <-> NADH + H+ + 3-Oxohexanoyl-CoA | cytosol | 1.1.1.211, 1.1.1.35 | TTH_RS04590 | -
butanoyl-CoA:acetyl-CoA C-butanoyltransferase | Acetyl-CoA + Butyryl-CoA <-> CoA + 3-Oxohexanoyl-CoA | cytosol | 2.3.1.16, 2.3.1.9 | (TTH_RS02915 and TTH_RS04595 and TTH_RS03590 and TTH_RS05015) or (TTH_RS02915 and TTH_RS04595 and TTH_RS03590 and TTH_RS05015) | -
(S)-3-Hydroxytetradecanoyl-CoA hydro-lyase | (S)-3-Hydroxytetradecanoyl-CoA <-> H2O + (2E)-Tetradecenoyl-CoA | cytosol | 4.2.1.17, 4.2.1.74 | TTH_RS01135 and TTH_RS02870 and TTH_RS07260 and TTH_RS01530 | -

Subsystem: Fatty acid elongation